Lysine biosynthesis in Thermobifida fusca (strain YX)
Subsystem of Path2Models BMID000000141167, a genome-scale metabolic model of Thermobifida fusca (strain YX). It holds 16 reactions and 24 genes.
The model assigns no subsystems; reactions are grouped by the KEGG pathway of their KEGG reaction, so a group may be only a fragment of its pathway. Arrows are two-way because the pipeline did not curate directions.

reaction | equation | compartment | EC | gene rule | PMID
ATP:L-aspartate 4-phosphotransferase | ATP + L-aspartate(1-) <=> 4-phosphonato-L-aspartic acid(2-) + ADP | intracellular | 2.7.2.4 | TFU_RS00205 [Tfu_0043] or MetaCyc_GI42_45_MONOMER | -
L-Aspartate-4-semialdehyde:NADP+ oxidoreductase (phosphorylating) | H(+) + 4-phosphonato-L-aspartic acid(2-) + NADPH <=> L-aspartate 4-semialdehyde + NADP(+) + phosphate | intracellular | 1.2.1.11 | TFU_RS00200 [Tfu_0042] or MetaCyc_GI42_44_MONOMER | -
L-Homoserine:NAD+ oxidoreductase | H(+) + NADH(2-) + L-aspartate 4-semialdehyde <=> L-homoserine zwitterion + NAD(+) | intracellular | 1.1.1.3 | TFU_RS12045 [Tfu_2424] | -
L-homoserine:NADP+ oxidoreductase | H(+) + L-aspartate 4-semialdehyde + NADPH <=> L-homoserine zwitterion + NADP(+) | intracellular | 1.1.1.3 | TFU_RS12045 [Tfu_2424] or MetaCyc_GI42_2451_MONOMER | -
2,3,4,5-Tetrahydrodipicolinate:NADP+ oxidoreductase | H(+) + NADPH + (S)-2,3-dihydrodipicolinate <=> (S)-2,3,4,5-tetrahydrodipicolinate(2-) + NADP(+) | intracellular | 1.3.1.26 | dapB [Tfu_0786] | -
2,3,4,5-Tetrahydrodipicolinate:NAD+ oxidoreductase | H(+) + NADH(2-) + (S)-2,3-dihydrodipicolinate <=> (S)-2,3,4,5-tetrahydrodipicolinate(2-) + NAD(+) | intracellular | 1.3.1.26 | dapB [Tfu_0786] | -
Succinyl-CoA:2,3,4,5-tetrahydropyridine-2,6-dicarboxylate N-succinyltransferase | H2O + (S)-2,3,4,5-tetrahydrodipicolinate(2-) + succinyl-CoA(5-) <=> CoA + L-2-succinylamino-6-oxoheptanedioate(3-) | intracellular | 2.3.1.117 | TFU_RS02465 [Tfu_0494] | -
N-Succinyl-L-2,6-diaminoheptanedioate:2-oxoglutarate amino-transferase | L-2-succinylamino-6-oxoheptanedioate(3-) + L-glutamate <=> N-(3-carboxylatopropionyl)-LL-2,6-diaminopimelate(2-) + 2-oxoglutarate | intracellular | 2.6.1.17 | TFU_RS02835 [Tfu_0568] or MetaCyc_GI42_503_MONOMER | -
N-Succinyl-LL-2,6-diaminoheptanedioate amidohydrolase | succinate(2-) + (2S,6S)-2,6-diaminopimelic acid dizwitterion <=> N-(3-carboxylatopropionyl)-LL-2,6-diaminopimelate(2-) + H2O | intracellular | 3.5.1.18 | dapE [Tfu_0495] or MetaCyc_GI42_506_MONOMER | -
R04336 | H(+) + H2O + (S)-2,3,4,5-tetrahydrodipicolinate(2-) <=> (S)-2-amino-6-oxopimelate | intracellular | 3.5.99.- | - | -
L-aspartate-4-semialdehyde hydro-lyase [adding pyruvate and cyclizing; (2S,4S)-4-hydroxy-2,3,4,5-tetrahydrodipicolinate-forming] | pyruvate + L-aspartate 4-semialdehyde <=> H(+) + H2O + (4S)-4-hydroxy-2,3,4,5-tetrahydro-(2S)-dipicolinate | intracellular | 4.3.3.-, 4.3.3.7 | dapA [Tfu_0791] or MetaCyc_GI42_807_MONOMER or MetaCyc_GI42_1719_MONOMER | -
UDP-N-acetylmuramoyl-L-alanyl-D-glutamyl-meso-2,6-diaminoheptanedioate:D-alanyl-D-alanine ligase(ADP-forming) | H(+) + UDP-N-acetylmuramoyl-L-alanyl-D-glutamyl-6-carboxy-L-lysyl-D-alanyl-D-alanine + ADP + phosphate <=> UDP-N-acetylmuramoyl-L-alanyl-D-gamma-glutamyl-meso-2,6-diaminoheptanedioate(4-) + ATP + D-alanyl-D-alanine | intracellular | 6.3.2.10, 6.3.2.15 | TFU_RS05525 [Tfu_1106] or MetaCyc_GI42_1124_MONOMER | -
UDP-N-acetylmuramoyl-L-alanyl-D-glutamate:(L)-meso-2,6-diaminoheptanedioate gamma-ligase (ADP-forming) | H(+) + UDP-N-acetylmuramoyl-L-alanyl-D-gamma-glutamyl-meso-2,6-diaminoheptanedioate(4-) + ADP + phosphate <=> ATP + meso-2,6-diaminopimelic acid dizwitterion + UDP-N-acetylmuramoyl-L-alanyl-D-glutamate(4-) | intracellular | 6.3.2.13 | TFU_RS05520 [Tfu_1105] or MetaCyc_GI42_1123_MONOMER | -
LL-2,6-Diaminoheptanedioate 2-epimerase | (2S,6S)-2,6-diaminopimelic acid dizwitterion <=> meso-2,6-diaminopimelic acid dizwitterion | intracellular | 5.1.1.7 | dapF [Tfu_0816] or MetaCyc_GI42_832_MONOMER | -
meso-2,6-diaminoheptanedioate carboxy-lyase (L-lysine-forming) | H(+) + meso-2,6-diaminopimelic acid dizwitterion <=> CO(2) + L-lysinium(1+) | intracellular | 4.1.1.20 | lysA [Tfu_2425] or MetaCyc_GI42_2452_MONOMER | -
2-Hydroxybutane-1,2,4-tricarboxylate hydro-lyase | H2O + but-1-ene-1,2,4-tricarboxylate <=> (2R)-homocitrate | intracellular | 4.2.1.114, 4.2.1.36, 4.2.1.79 | acnA [Tfu_1925] | -

Genes: TFU_RS00205, MetaCyc_GI42_45_MONOMER, TFU_RS00200, MetaCyc_GI42_44_MONOMER, TFU_RS12045, MetaCyc_GI42_2451_MONOMER, TFU_RS05525, MetaCyc_GI42_1124_MONOMER, dapA, MetaCyc_GI42_807_MONOMER, MetaCyc_GI42_1719_MONOMER, dapB, TFU_RS02465, TFU_RS02835, MetaCyc_GI42_503_MONOMER, dapE, MetaCyc_GI42_506_MONOMER, dapF, MetaCyc_GI42_832_MONOMER, lysA, MetaCyc_GI42_2452_MONOMER, TFU_RS05520, MetaCyc_GI42_1123_MONOMER, acnA